PHAs Metabolism in an organism or community that the file does not name
Subsystem of SRR9220790.asm1 (Gibbons-Lab/2021_microbiome_course_data), a genome-scale metabolic model of an organism or community that the file does not name. It holds 73 reactions and 3 genes.
The model file names no subsystems; reactions are grouped by the subsystem or pathway that their identifiers have in BiGG, VMH, KEGG or MetaCyc, so a group may be only a fragment of its pathway.

1. 3 Hydroxyacyl ACPCoA Transacylase (3HAACOAT80)
   (R)-3-Hydroxyoctanoyl-[acyl-carrier protein] + CoA <=> Acyl carrier protein + (R)-Hydroxyoctanoyl-CoA  (cytosol)

2. R hydroxy acyl CoA thioesterase  C80 (RHACOAE80)
   (R)-Hydroxyoctanoyl-CoA + H2O => 3 hydroxyoctanoic acid + CoA + H+  (cytosol)
   Genes: k141_252_9

3. R 3 Hydroxyacid Acyl CoA Synthetase  C80 (ACSPHAC80)
   3 hydroxyoctanoic acid + ATP + CoA => (R)-Hydroxyoctanoyl-CoA + AMP + Diphosphate  (cytosol)
   Genes: k141_104_113

4. 3R  3 Hydroxyacyl CoANADP oxidoreductase (RHACOAR80), EC 1.1.1.36
   3-Oxooctanoyl-CoA + H+ + NADPH <=> (R)-Hydroxyoctanoyl-CoA + NADP+  (cytosol)
   Genes: k141_238_51

5. R 3 Hydroxyacid Acyl CoA Synthetase  C40 (ACSPHAC40)
   ATP + (R)-3-Hydroxybutanoate + CoA => (R)-3-Hydroxybutyryl-CoA + AMP + Diphosphate  (cytosol)
   Genes: k141_104_113

6. 3 Hydroxy 4 Acetylthiobutanoyl CoA Hydrolase (HATBH)
   3 Hydroxy 4 acetylthiobutanyl CoA + H2O => 3 Hydroxy 4 acetylthiobutanoic acid + CoA + H+  (cytosol)
   Genes: k141_252_9

7. 3R  3 Hydroxyacyl CoANADP oxidoreductase (RHACOAR100), EC 1.1.1.36
   3-Oxodecanoyl-CoA + H+ + NADPH <=> (R)-Hydroxydecanoyl-CoA + NADP+  (cytosol)
   Genes: k141_238_51

8. R hydroxy acyl CoA thioesterase  C100 (RHACOAE100)
   (R)-Hydroxydecanoyl-CoA + H2O => 3 hydroxydecanoic acid + CoA + H+  (cytosol)
   Genes: k141_252_9

9. R 3 Hydroxyacid Acyl CoA Synthetase  C100 (ACSPHAC100)
   3 hydroxydecanoic acid + ATP + CoA => (R)-Hydroxydecanoyl-CoA + AMP + Diphosphate  (cytosol)
   Genes: k141_104_113

10. 3R  3 Hydroxyacyl CoANADP oxidoreductase (RHACOAR101)
   3 oxo 4Z decenoyl CoA + H+ + NADPH <=> 3 Hydroxy 4Z decenoyl CoA + NADP+  (cytosol)
   Genes: k141_238_51

11. 3 hydroxyacyl Coa dehydratase   R  3 hydroxy  4Z  decenyl CoA (RECOAH26)
   3 Hydroxy 4Z decenoyl CoA <=> 2 trans 4 cis decadienoyl CoA + H2O  (cytosol)

12. R hydroxy phenyl acyl CoA thioesterase  C101 (RHACOAEP101)
   3 Hydroxy 4Z decenoyl CoA + H2O => 3 Hydroxy 4Z decenic acid + CoA + H+  (cytosol)
   Genes: k141_252_9

13. R 3 Hydroxyacid Acyl CoA Synthetase  C101 (ACSPHAC101)
   3 Hydroxy 4Z decenic acid + ATP + CoA => 3 Hydroxy 4Z decenoyl CoA + AMP + Diphosphate  (cytosol)
   Genes: k141_104_113

14. R  Hydroxyacyl CoANADP oxidoreductase (RHACOAR120)
   3-Oxododecanoyl-CoA + H+ + NADPH <=> (R)-3-Hydroxydodecanoyl-CoA + NADP+  (cytosol)
   Genes: k141_238_51

15. R hydroxy acyl CoA thioesterase  C120 (RHACOAE120)
   (R)-3-Hydroxydodecanoyl-CoA + H2O => 3 Hydroxydodecanoic acid + CoA + H+  (cytosol)
   Genes: k141_252_9

16. R 3 Hydroxyacid Acyl CoA Synthetase  C120 (ACSPHAC120)
   3 Hydroxydodecanoic acid + ATP + CoA => (R)-3-Hydroxydodecanoyl-CoA + AMP + Diphosphate  (cytosol)
   Genes: k141_104_113

17. R  Hydroxyacyl CoANADP oxidoreductase (RHACOAR121d5)
   3 oxo 5Z dodedecenyl CoA + H+ + NADPH <=> (R)-Hydroxydodecanoyl-5-en-CoA + NADP+  (cytosol)
   Genes: k141_238_51

18. R hydroxy acyl CoA thioesterase  C121 (RHACOAE121)
   (R)-Hydroxydodecanoyl-5-en-CoA + H2O => 3 Hydroxydodecanoic 5 en acid + CoA + H+  (cytosol)
   Genes: k141_252_9

19. R 3 Hydroxyacid Acyl CoA Synthetase  C121 (ACSPHAC121)
   3 Hydroxydodecanoic 5 en acid + ATP + CoA => (R)-Hydroxydodecanoyl-5-en-CoA + AMP + Diphosphate  (cytosol)
   Genes: k141_104_113

20. R  Hydroxyacyl CoANADP oxidoreductase (RHACOAR121d6)
   3 oxo 6Z dodedecenyl CoA + H+ + NADPH <=> 3 hydroxy 6Z dodedecenyl CoA + NADP+  (cytosol)
   Genes: k141_238_51

21. R hydroxy acyl CoA thioesterase  C121d6 (RHACOAE121d6)
   3 hydroxy 6Z dodedecenyl CoA + H2O => 3 Hydroxydodecanoic 6 en acid + CoA + H+  (cytosol)
   Genes: k141_252_9

22. R 3 Hydroxyacid Acyl CoA Synthetase  C121d6 (ACSPHAC121d6)
   3 Hydroxydodecanoic 6 en acid + ATP + CoA => 3 hydroxy 6Z dodedecenyl CoA + AMP + Diphosphate  (cytosol)
   Genes: k141_104_113

23. 3R  3 Hydroxyacyl CoANADP oxidoreductase (RHACOAR140), EC 1.1.1.36
   3-Oxotetradecanoyl-CoA + H+ + NADPH <=> (R)-3-hydroxytetradecanoyl-coa + NADP+  (cytosol)
   Genes: k141_238_51

24. R hydroxy acyl CoA thioesterase  C140 (RHACOAE140)
   (R)-3-hydroxytetradecanoyl-coa + H2O => 3 Hydroxytetradecanoic acid + CoA + H+  (cytosol)
   Genes: k141_252_9

25. R 3 Hydroxyacid Acyl CoA Synthetase  C140 (ACSPHAC140)
   3 Hydroxytetradecanoic acid + ATP + CoA => (R)-3-hydroxytetradecanoyl-coa + AMP + Diphosphate  (cytosol)
   Genes: k141_104_113

26. R  Hydroxyacyl CoANADP oxidoreductase (RHACOAR141d5)
   3 oxo 5Z tetradecenyl CoA + H+ + NADPH <=> 3 hydroxy 5Z tetradecenyl CoA + NADP+  (cytosol)
   Genes: k141_238_51

27. R hydroxy acyl CoA thioesterase  C141 (RHACOAE141d5)
   3 hydroxy 5Z tetradecenyl CoA + H2O => 3 hydroxy 5Z tetradecenic acid + CoA + H+  (cytosol)
   Genes: k141_252_9

28. R 3 Hydroxyacid Acyl CoA Synthetase  C141 (ACSPHAC141d5)
   3 hydroxy 5Z tetradecenic acid + ATP + CoA => 3 hydroxy 5Z tetradecenyl CoA + AMP + Diphosphate  (cytosol)
   Genes: k141_104_113

29. R  Hydroxyacyl CoANADP oxidoreductase (RHACOAR141d7)
   3 oxo 7Z tetradecenyl CoA + H+ + NADPH <=> (R)-3-hydroxy-cis-myristol-7-eoyl-CoA + NADP+  (cytosol)
   Genes: k141_238_51

30. R hydroxy acyl CoA thioesterase  C141 (RHACOAE141)
   (R)-3-hydroxy-cis-myristol-7-eoyl-CoA + H2O => 3 hydroxy cis myristol 7 en + CoA + H+  (cytosol)
   Genes: k141_252_9

31. R 3 Hydroxyacid Acyl CoA Synthetase  C141 (ACSPHAC141)
   3 hydroxy cis myristol 7 en + ATP + CoA => (R)-3-hydroxy-cis-myristol-7-eoyl-CoA + AMP + Diphosphate  (cytosol)
   Genes: k141_104_113

32. R  Hydroxyacyl CoANADP oxidoreductase (RHACOAR142)
   3 oxo 5Z 8Z tetradec dienyl CoA + H+ + NADPH <=> 3 hydroxy 5Z 8Z tetradecedienyl CoA + NADP+  (cytosol)
   Genes: k141_238_51

33. R hydroxy acyl CoA thioesterase  C142 (RHACOAE142)
   3 hydroxy 5Z 8Z tetradecedienyl CoA + H2O => 3 hydroxy 5Z 8Z tetradecedienic acid + CoA + H+  (cytosol)
   Genes: k141_252_9

34. R 3 Hydroxyacid Acyl CoA Synthetase  C142 (ACSPHAC142)
   3 hydroxy 5Z 8Z tetradecedienic acid + ATP + CoA => 3 hydroxy 5Z 8Z tetradecedienyl CoA + AMP + Diphosphate  (cytosol)
   Genes: k141_104_113

35. 3R  3 Hydroxyacyl CoANADP oxidoreductase (RHACOAR60), EC 1.1.1.36
   3-Oxohexanoyl-CoA + H+ + NADPH <=> (R)-Hydroxyhexanoyl-CoA + NADP+  (cytosol)
   Genes: k141_238_51

36. R hydroxy acyl CoA thioesterase  C60 (RHACOAE60)
   (R)-Hydroxyhexanoyl-CoA + H2O => 3 hydroxyhexanoic acid + CoA + H+  (cytosol)
   Genes: k141_252_9

37. R 3 Hydroxyacid Acyl CoA Synthetase  C60 (ACSPHAC60)
   3 hydroxyhexanoic acid + ATP + CoA => (R)-Hydroxyhexanoyl-CoA + AMP + Diphosphate  (cytosol)
   Genes: k141_104_113

38. 3R  3 Hydroxyacyl CoANADP oxidoreductase (RHACOAR70)
   3 oxoheptanoyl CoA + H+ + NADPH <=> 3 Hydroxyheptanoyl CoA + NADP+  (cytosol)
   Genes: k141_238_51

39. R hydroxy acyl CoA thioesterase  C70 (RHACOAE70)
   3 Hydroxyheptanoyl CoA + H2O => 3 hydroxyheptanoic acid + CoA + H+  (cytosol)
   Genes: k141_252_9

40. R 3 Hydroxyacid Acyl CoA Synthetase  C70 (ACSPHAC70)
   3 hydroxyheptanoic acid + ATP + CoA => 3 Hydroxyheptanoyl CoA + AMP + Diphosphate  (cytosol)
   Genes: k141_104_113

41. 3R  3 Hydroxyacyl CoANADP oxidoreductase (RHACOAR90)
   3 Oxononanoyl CoA + H+ + NADPH <=> 3 Hydroxynonanoyl CoA + NADP+  (cytosol)
   Genes: k141_238_51

42. R hydroxy acyl CoA thioesterase  C90 (RHACOAE90)
   3 Hydroxynonanoyl CoA + H2O => 3 hydroxynonanoic acid + CoA + H+  (cytosol)
   Genes: k141_252_9

43. R 3 Hydroxyacid Acyl CoA Synthetase  C90 (ACSPHAC90)
   3 hydroxynonanoic acid + ATP + CoA => 3 Hydroxynonanoyl CoA + AMP + Diphosphate  (cytosol)
   Genes: k141_104_113

44. R  Hydroxyacyl CoANADP oxidoreductase (RHACOARP100)
   3 Oxophenyldecanoyl CoA + H+ + NADPH <=> 3 Hydroxyphenyldecanoyl CoA + NADP+  (cytosol)
   Genes: k141_238_51

45. R hydroxy phenyl acyl CoA thioesterase  Phenyl C100 (RHACOAEP100)
   3 Hydroxyphenyldecanoyl CoA + H2O => 3 Hydroxy 10 phenyldecanoic acid + CoA + H+  (cytosol)
   Genes: k141_252_9

46. R 3 Hydroxyacid Acyl CoA Synthetase  Phenyl C100 (ACSPHACP100)
   3 Hydroxy 10 phenyldecanoic acid + ATP + CoA => 3 Hydroxyphenyldecanoyl CoA + AMP + Diphosphate  (cytosol)
   Genes: k141_104_113

47. R  Hydroxyacyl CoANADP oxidoreductase (RHACOARP40)
   3 Oxophenylbutanoyl CoA + H+ + NADPH <=> 3 Hydroxyphenylbutanoyl CoA + NADP+  (cytosol)
   Genes: k141_238_51

48. R hydroxy phenyl acyl CoA thioesterase  Phenyl C40 (RHACOAEP40)
   3 Hydroxyphenylbutanoyl CoA + H2O => 3 Hydroxyphenylbutanoic acid + CoA + H+  (cytosol)
   Genes: k141_252_9

49. R 3 Hydroxyacid Acyl CoA Synthetase  Phenyl C40 (ACSPHACP40)
   3 Hydroxyphenylbutanoic acid + ATP + CoA => 3 Hydroxyphenylbutanoyl CoA + AMP + Diphosphate  (cytosol)
   Genes: k141_104_113

50. R  Hydroxyacyl CoANADP oxidoreductase (RHACOARP50)
   3 Oxophenylpentanoyl CoA + H+ + NADPH <=> 3 Hydroxyphenylpentanoyl CoA + NADP+  (cytosol)
   Genes: k141_238_51

51. R hydroxy phenyl acyl CoA thioesterase  Phenyl C50 (RHACOAEP50)
   3 Hydroxyphenylpentanoyl CoA + H2O => 3 Hydroxy 5 phenylpentanoic acic + CoA + H+  (cytosol)
   Genes: k141_252_9

52. R 3 Hydroxyacid Acyl CoA Synthetase  Phenyl C50 (ACSPHACP50)
   3 Hydroxy 5 phenylpentanoic acic + ATP + CoA => 3 Hydroxyphenylpentanoyl CoA + AMP + Diphosphate  (cytosol)
   Genes: k141_104_113

53. R  Hydroxyacyl CoANADP oxidoreductase (RHACOARP60)
   3 Oxophenylhexanoyl CoA + H+ + NADPH <=> 3 Hydroxyphenylhexanoyl CoA + NADP+  (cytosol)
   Genes: k141_238_51

54. R hydroxy phenyl acyl CoA thioesterase  Phenyl C60 (RHACOAEP60)
   3 Hydroxyphenylhexanoyl CoA + H2O => 3 Hydroxy 6 phenylhexanoic acid + CoA + H+  (cytosol)
   Genes: k141_252_9

55. R 3 Hydroxyacid Acyl CoA Synthetase  Phenyl C60 (ACSPHACP60)
   3 Hydroxy 6 phenylhexanoic acid + ATP + CoA => 3 Hydroxyphenylhexanoyl CoA + AMP + Diphosphate  (cytosol)
   Genes: k141_104_113

56. R  Hydroxyacyl CoANADP oxidoreductase (RHACOARP70)
   3 Oxophenylheptanoyl CoA + H+ + NADPH <=> 3 Hydroxyphenylheptanoyl CoA + NADP+  (cytosol)
   Genes: k141_238_51

57. R hydroxy phenyl acyl CoA thioesterase  Phenyl C70 (RHACOAEP70)
   3 Hydroxyphenylheptanoyl CoA + H2O => 3 Hydroxy 7 phenylheptanoic acid + CoA + H+  (cytosol)
   Genes: k141_252_9

58. R 3 Hydroxyacid Acyl CoA Synthetase  Phenyl C70 (ACSPHACP70)
   3 Hydroxy 7 phenylheptanoic acid + ATP + CoA => 3 Hydroxyphenylheptanoyl CoA + AMP + Diphosphate  (cytosol)
   Genes: k141_104_113

59. R  Hydroxyacyl CoANADP oxidoreductase (RHACOARP80)
   3 Oxophenyloctanoyl CoA + H+ + NADPH <=> 3 Hydroxyphenyloctanoyl CoA + NADP+  (cytosol)
   Genes: k141_238_51

60. R hydroxy phenyl acyl CoA thioesterase  Phenyl C80 (RHACOAEP80)
   3 Hydroxyphenyloctanoyl CoA + H2O => 3 Hydroxy 8 phenyloctanoic acid + CoA + H+  (cytosol)
   Genes: k141_252_9

61. R 3 Hydroxyacid Acyl CoA Synthetase  Phenyl C80 (ACSPHACP80)
   3 Hydroxy 8 phenyloctanoic acid + ATP + CoA => 3 Hydroxyphenyloctanoyl CoA + AMP + Diphosphate  (cytosol)
   Genes: k141_104_113

62. R  Hydroxyacyl CoANADP oxidoreductase (RHACOARP90)
   3 Oxophenylnonanoyl CoA + H+ + NADPH <=> 3 Hydroxyphenylnonanoyl CoA + NADP+  (cytosol)
   Genes: k141_238_51

63. R hydroxy phenyl acyl CoA thioesterase  Phenyl C90 (RHACOAEP90)
   3 Hydroxyphenylnonanoyl CoA + H2O => 3 Hydroxy 9 phenylnonanoic acid + CoA + H+  (cytosol)
   Genes: k141_252_9

64. R 3 Hydroxyacid Acyl CoA Synthetase  Phenyl C90 (ACSPHACP90)
   3 Hydroxy 9 phenylnonanoic acid + ATP + CoA => 3 Hydroxyphenylnonanoyl CoA + AMP + Diphosphate  (cytosol)
   Genes: k141_104_113

65. R  Hydroxyacyl CoANADP oxidoreductase (RHACOART60)
   3 Oxo 6 acetylthiohexanoyl CoA + H+ + NADPH <=> 3 Hydroxy 6 acetylthiohexanoyl CoA + NADP+  (cytosol)
   Genes: k141_238_51

66. R hydroxy acetylthio acyl CoA thioesterase  Acetylthio C60 (RHACOAET60)
   3 Hydroxy 6 acetylthiohexanoyl CoA + H2O => 3 Hydroxy 6acetylthiohexanoic acid + CoA + H+  (cytosol)
   Genes: k141_252_9

67. R 3 Hydroxyacid Acyl CoA Synthetase  Acetylthio C60 (ACSPHACT60)
   3 Hydroxy 6acetylthiohexanoic acid + ATP + CoA => 3 Hydroxy 6 acetylthiohexanoyl CoA + AMP + Diphosphate  (cytosol)
   Genes: k141_104_113

68. R 3 Hydroxyacid Acyl CoA Synthetase  C160 (ACSPHAC160)
   3 Hydroxyhexadecanoic acid + ATP + CoA => 3 Hydroxyhexadecanoyl CoA + AMP + Diphosphate  (cytosol)
   Genes: k141_104_113

69. R hydroxy acyl CoA thioesterase  C160 (RHACOAE160)
   3 Hydroxyhexadecanoyl CoA + H2O => 3 Hydroxyhexadecanoic acid + CoA + H+  (cytosol)
   Genes: k141_252_9

70. R 3 Hydroxyacid Acyl CoA Synthetase  C50 (ACSPHAC50)
   3 Hydroxypentanoic acid + ATP + CoA => 3 Hydroxpypentoyl CoA + AMP + Diphosphate  (cytosol)
   Genes: k141_104_113

71. R hydroxy acyl CoA thioesterase  C50 (RHACOAE50)
   3 Hydroxpypentoyl CoA + H2O => 3 Hydroxypentanoic acid + CoA + H+  (cytosol)
   Genes: k141_252_9

72. R 3 Hydroxyacid Acyl CoA Synthetase  Acetylthio C40 (ACSPHACT40)
   3 Hydroxy 4 acetylthiobutanoic acid + ATP + CoA => 3 Hydroxy 4 acetylthiobutanyl CoA + AMP + Diphosphate  (cytosol)
   Genes: k141_104_113

73. R hydroxy acetylthio acyl CoA thioesterase  Acetylthio C40 (RHACOAET40)
   3 Hydroxy 4 acetylthiobutanyl CoA + H2O => 3 Hydroxy 4 acetylthiobutanoic acid + CoA + H+  (cytosol)
   Genes: k141_252_9